pyrimidine deoxyribonucleosides degradation in Roseicyclus elongatus
Subsystem of Roseibacterium-elongatum (paromita98/RECONSTRUCTION-OF-GENOME-SCALE-METABOLIC-MODEL), a genome-scale metabolic model of Roseicyclus elongatus. It holds 12 reactions and 2 genes.

- Phosphate + Thymidine ⇌ Thymine + deoxyribose-1-phosphate in the cytosol. thymidine:phosphate deoxy-alpha-D-ribosyltransferase (EC 2.4.2.2, 2.4.2.4), encoded by NZ_CP004372_1_3514472_3513186. KEGG R01570; MetaNetX MNXR104887.
- Phosphate + Deoxyguanosine ⇌ Guanine + deoxyribose-1-phosphate in the cytosol. Deoxyguanosine:orthophosphate ribosyltransferase (EC 2.4.2.2, 2.4.2.4), encoded by NZ_CP004372_1_1656373_1657062 or NZ_CP004372_1_3514472_3513186. KEGG R01969; MetaNetX MNXR103346.
- Phosphate + Deoxyuridine ⇌ Uracil + deoxyribose-1-phosphate in the cytosol. deoxyuridine:orthophosphate 2-deoxy-D-ribosyltransferase (EC 2.4.2.2, 2.4.2.4), encoded by NZ_CP004372_1_1656373_1657062 or NZ_CP004372_1_3514472_3513186. KEGG R02484; MetaNetX MNXR97818.
- Phosphate + Uridine ⇌ Uracil + Ribose 1-phosphate in the cytosol. Uridine:phosphate alpha-D-ribosyltransferase (EC 2.4.2.2, 2.4.2.3), encoded by NZ_CP004372_1_3514472_3513186. KEGG R01876; MetaNetX MNXR103377.
- Phosphate + Cytidine ⇌ Cytosine + Ribose 1-phosphate in the cytosol. Cytidine:orthophosphate alpha-D-ribosyltransferase (EC 2.4.2.3, 2.4.2.2), encoded by NZ_CP004372_1_3514472_3513186. KEGG R02296; MetaNetX MNXR103376.
- Phosphate + Deoxyinosine ⇌ HYXN + deoxyribose-1-phosphate in the cytosol. Deoxyinosine:orthophosphate ribosyltransferase (EC 2.4.2.2, 2.4.2.4), encoded by NZ_CP004372_1_1656373_1657062 or NZ_CP004372_1_3514472_3513186. KEGG R02748; MetaNetX MNXR103348.
- deoxyribose-1-phosphate + 5-FU ⇌ Phosphate + Floxuridine in the cytosol. 5-fluorodeoxyuridine:phosphate deoxy-alpha-D-ribosyltransferase (EC 2.4.2.2, 2.4.2.4), encoded by NZ_CP004372_1_3514472_3513186. KEGG R08230; MetaNetX MNXR111791.
- H2O + H+ + Cytidine → NH3 + Uridine in the cytosol. Cytidine aminohydrolase (EC 3.5.4.5, 3.5.4.14), no gene assigned. KEGG R01878; MetaNetX MNXR97039.
- Phosphate + N-D-Ribosylpyrimidine → H+ + Ribose 1-phosphate + Pyrimidine in the cytosol. Pyrimidine-nucleoside:orthophosphate alpha-D-ribosyltransferase (EC 2.4.2.3, 2.4.2.2), encoded by NZ_CP004372_1_3514472_3513186. KEGG R02298; MetaNetX MNXR107431.
- H2O + H+ + Deoxycytidine → NH3 + Deoxyuridine in the cytosol. Deoxycytidine aminohydrolase (EC 3.5.4.5, 3.5.4.14), no gene assigned. KEGG R02485; MetaNetX MNXR97207.
- H2O + H+ + 5'-Deoxy-5-fluorocytidine → NH3 + Doxifluridine in the cytosol. 5'-deoxy-5-fluorocytidine aminohydrolase (EC 3.5.4.5, 3.5.4.14), no gene assigned. KEGG R08221; MetaNetX MNXR111785.
- Phosphate + Doxifluridine ⇌ 5-FU + 5-Deoxyribose-1-phosphate in the cytosol. 5'-deoxy-5-fluorouridine:phosphate deoxy-alpha-D-ribosyltransferase (EC 2.4.2.2, 2.4.2.4), encoded by NZ_CP004372_1_3514472_3513186. KEGG R08222; MetaNetX MNXR111786.

Genes: NZ_CP004372_1_3514472_3513186, NZ_CP004372_1_1656373_1657062